Rectum.out.p_ctg.gfa.seq.fa.len.linear.fa.bin.313 (ParkinsonLab/ChickenGIT_modeling): N-acetyl-D-galactosamine degradation
Organism: an organism or community that the file does not name
3 reactions and 4 genes.

- H2O + D-Galactosamine 6-phosphate => H+ + NH3 + D-Tagatose 6-phosphate in the cytosol. rxn11877 (EC 5.3.1.-), encoded by Rectum_out_p_ctg_gfa_seq_fa_len_linear_f_704964_706067 or Rectum_out_p_ctg_gfa_seq_fa_len_linear_f_980557_981597.
- ATP + D-Tagatose 6-phosphate => ADP + H+ + D-Tagatose 1,6-biphosphate in the cytosol. ATP:D-tagatose-6-phosphate 1-phosphotransferase (EC 2.7.1.11), encoded by Rectum_out_p_ctg_gfa_seq_fa_len_linear_f_1702239_1701283.
- D-Tagatose 1,6-biphosphate <=> Glycerone-phosphate + Glyceraldehyde3-phosphate in the cytosol. D-tagatose 1,6-bisphosphate D-glyceraldehyde-3-phosphate-lyase (glycerone-phosphate-forming) (EC 4.1.2.40), encoded by Rectum_out_p_ctg_gfa_seq_fa_len_linear_f_1615551_1616831.

Genes: Rectum_out_p_ctg_gfa_seq_fa_len_linear_f_1615551_1616831, Rectum_out_p_ctg_gfa_seq_fa_len_linear_f_1702239_1701283, Rectum_out_p_ctg_gfa_seq_fa_len_linear_f_704964_706067, Rectum_out_p_ctg_gfa_seq_fa_len_linear_f_980557_981597